AGORA2 Staphylococcus aureus M0946: genome-scale metabolic model of Staphylococcus aureus M0946 (version 2.01)
AGORA2 reconstructs the metabolism of human-associated microbes: drafts from KBase/ModelSEED refined with the DEMETER pipeline (Heinken et al. 2023, PMID 36658342).

The model has 1386 reactions, 1152 metabolites and 839 genes. Metabolites by compartment: cytosol 991, extracellular space 161.

Subsystems (reactions, genes):
- Transport, extracellular: 183, 148
- Exchange/demand reaction: 178, 112
- Glycerophospholipid metabolism: 160, 22
- Fatty acid synthesis: 119, 9
- Cell wall biosynthesis: 74, 32
- Nucleotide interconversion: 67, 31
- Valine, leucine, and isoleucine metabolism: 34, 26
- Glycolysis/gluconeogenesis: 33, 36
- Ubiquinone and other terpenoid-quinone biosynthesis: 24, 11
- Folate metabolism: 24, 20
- Pyrimidine synthesis: 23, 14
- Citric acid cycle: 22, 23
- Arginine and proline metabolism: 22, 25
- Pyruvate metabolism: 22, 27
- Glycine, serine, alanine, and threonine metabolism: 22, 23
- Pentose phosphate pathway: 21, 20
- Methionine and cysteine metabolism: 19, 20
- Peptide metabolism: 18, 3
- Histidine metabolism: 17, 16
- Aminosugar metabolism: 13, 16
- Vitamin B2 metabolism: 13, 12
- Reactions with no subsystem: 13, 19
- Thiamine metabolism: 12, 9
- Vitamin B12 metabolism: 11, 3
- CoA synthesis: 11, 10
- Purine synthesis: 11, 12
- Phenylalanine metabolism: 11, 11
- Purine catabolism: 10, 9
- Heme synthesis: 10, 10
- Pyrimidine catabolism: 10, 4
- NAD metabolism: 10, 8
- Galactose metabolism: 9, 8
- Tryptophan metabolism: 9, 14
- Fatty acid oxidation: 9, 8
- Alanine and aspartate metabolism: 8, 8
- Terpenoid backbone biosynthesis: 8, 5
- Lysine metabolism: 7, 7
- Urea cycle: 7, 7
- Glutamate metabolism: 7, 8
- Glyoxylate and dicarboxylate metabolism: 7, 9
- Glutathione metabolism: 6, 4
- Cholesterol metabolism: 6, 6
- Fructose and mannose metabolism: 6, 6
- Propanoate metabolism: 5, 8
- Squalene and cholesterol synthesis: 5, 6
- Starch and sucrose metabolism: 5, 4
- Unassigned: 5, 5
- Beta-alanine metabolism: 4, 3
- Drug metabolism: 4, 3
- Butanoate metabolism: 4, 5
- Nucleotide salvage pathway: 4, 4
- Biotin metabolism: 4, 5
- Pentose and glucuronate interconversions: 3, 3
- Tetrahydrobiopterin metabolism: 3, 2
- Naphthalene degradation: 3, 1
- Inositol phosphate metabolism: 3, 1
- Tyrosine metabolism: 3, 4
- ROS detoxification: 3, 8
- Polycyclic aromatic hydrocarbon degradation: 2, 1
- Vitamin B6 metabolism: 2, 3
- Aminobenzoate degradation: 2, 2
- Methane metabolism: 2, 4
- Oxidative phosphorylation: 2, 5
- tRNA Charging: 2, 2
- Nitrogen metabolism: 2, 1
- Sulfur metabolism: 2, 4
- Benzoate degradation: 1, 1
- Miscellaneous: 1, 0
- Selenoamino acid metabolism: 1, 1
- Biosynthesis of siderophore group nonribosomal peptides: 1, 1
- Lipoate metabolism: 1, 2
- Others: 1, 1